One subsystem of Lactobacillus crispatus strain UMNLC4 (Tjmoutinho/Lactobacillus), a genome-scale metabolic model of Lactobacillus crispatus: 6 reactions and 6 genes.
The model file names no subsystems; reactions are grouped by the subsystem or pathway that their identifiers have in BiGG, VMH, KEGG or MetaCyc, so a group may be only a fragment of its pathway.

1. ATP:6-deoxy-L-galactose 1-phosphotransferase, EC 2.7.1.52
   ATP + L-Fucose ⇌ ADP + H+ + L-Fucose 1-phosphate  (cytosol)
   Genes: 47770__SBML_DOTESBML_DOT__peg_._36

2. ATP:D-fructose 1-phosphotransferase, EC 2.7.1.3
   ATP + D-Fructose ⇌ ADP + H+ + D-fructose-1-phosphate  (cytosol)
   Genes: 47770__SBML_DOTESBML_DOT__peg_._1311

3. ATP:D-fructose-1-phosphate 6-phosphotransferase, EC 2.7.1.56
   ATP + D-fructose-1-phosphate ⇌ ADP + H+ + D-fructose-1,6-bisphosphate  (cytosol)
   Genes: 47770__SBML_DOTESBML_DOT__peg_._36 or 47770__SBML_DOTESBML_DOT__peg_._1871

4. D-Fructose 1-phosphate D-glyceraldehyde-3-phosphate-lyase, EC 4.1.2.13
   D-fructose-1-phosphate ⇌ Glycerone-phosphate + D-Glyceraldehyde  (cytosol)
   Genes: 47770__SBML_DOTESBML_DOT__peg_._1688

5. L-Rhamnulose-1-phosphate lactaldehyde-lyase, EC 4.1.2.19
   L-Rhamnulose 1-phosphate ⇌ Glycerone-phosphate + L-Lactaldehyde  (cytosol)
   Genes: 47770__SBML_DOTESBML_DOT__peg_._1399

6. ATP:D-glyceraldehyde 3-phosphotransferase, EC 2.7.1.28
   ATP + D-Glyceraldehyde ⇌ ADP + H+ + Glyceraldehyde3-phosphate  (cytosol)
   Genes: 47770__SBML_DOTESBML_DOT__peg_._1619

Subsystem: Fructose and mannose metabolism